Cardiolipin Biosynthesis CL(16:0/20:5(5Z,8Z,11Z,14Z,17Z)/20:4(5Z,8Z,11Z,14Z)/14:0) (SMP0207673)

Organism: Homo sapiens
Category: Metabolite Pathway / Metabolic

Description:
Cardiolipin (CL) is an important component of the inner mitochondrial membrane where it constitutes about 20% of the total lipid composition. It is essential for the optimal function of numerous enzymes that are involved in mitochondrial energy metabolism (Wikipedia). Cardiolipin biosynthesis occurs mainly in the mitochondria, but there also exists an alternative synthesis route for CDP-diacylglycerol that takes place in the endoplasmic reticulum. This second route may supplement this pathway. All membrane-localized enzymes are coloured dark green in the image. First, dihydroxyacetone phosphate (or glycerone phosphate) from glycolysis is used by the cytosolic enzyme glycerol-3-phosphate dehydrogenase [NAD(+)] to synthesize sn-glycerol 3-phosphate. Second, the mitochondrial outer membrane enzyme glycerol-3-phosphate acyltransferase esterifies an acyl-group to the sn-1 position of sn-glycerol 3-phosphate to form 1-acyl-sn-glycerol 3-phosphate (lysophosphatidic acid or LPA). Third, the enzyme 1-acyl-sn-glycerol-3-phosphate acyltransferase converts LPA into phosphatidic acid (PA or 1,2-diacyl-sn-glycerol 3-phosphate) by esterifying an acyl-group to the sn-2 position of the glycerol backbone. PA is then transferred to the inner mitochondrial membrane to continue cardiolipin synthesis. Fourth, magnesium-dependent phosphatidate cytidylyltransferase catalyzes the conversion of PA into CDP-diacylglycerol. Fifth, CDP-diacylglycerol--glycerol-3-phosphate 3-phosphatidyltransferase synthesizes phosphatidylglycerophosphate (PGP). Sixth, phosphatidylglycerophosphatase and protein-tyrosine phosphatase dephosphorylates PGP to form phosphatidylglycerol (PG). Last, cardiolipin synthase catalyzes the synthesis of cardiolipin by transferring a phosphatidyl group from a second CDP-diacylglycerol to PG. It requires a divalent metal cation cofactor.

Reactions among these elements:
1. Dihydroxyacetone phosphate + NADH => Glycerol 3-phosphate + NAD; enzyme: Glycerol-3-phosphate dehydrogenase [NAD(+)], cytoplasmic (GPD1)
2. CDP-DG(16:0/20:5(5Z,8Z,11Z,14Z,17Z)) + Glycerol 3-phosphate => PGP(16:0/20:5(5Z,8Z,11Z,14Z,17Z)) + Cytidine monophosphate; enzyme: CDP-diacylglycerol--glycerol-3-phosphate 3-phosphatidyltransferase, mitochondrial
3. LysoPA(16:0/0:0) + Eicosapentaenoyl-CoA => Coenzyme A + PA(16:0/20:5(5Z,8Z,11Z,14Z,17Z)); enzyme: 1-Acyl-sn-glycerol-3-phosphate acyltransferase epsilon

Proteins:
Glycerol-3-phosphate dehydrogenase [NAD(+)], cytoplasmic (GPD1, P21695); 1-Acyl-sn-glycerol-3-phosphate acyltransferase epsilon (AGPAT5, Q9NUQ2); Phosphatidate cytidylyltransferase 2 (CDS2, O95674); CDP-diacylglycerol--glycerol-3-phosphate 3-phosphatidyltransferase, mitochondrial (PGS1, Q32NB8); Phosphatidylglycerophosphatase and protein-tyrosine phosphatase 1 (PTPMT1, Q8WUK0); Cardiolipin synthase (CRLS1, Q9UJA2); Glycerol-3-phosphate acyltransferase

Genes in the diagram:
GPAM

Metabolites:
CDP-DG(16:0/20:5(5Z,8Z,11Z,14Z,17Z)); Coenzyme A; Cytidine monophosphate; Cytidine triphosphate; Dihydroxyacetone phosphate; Eicosapentaenoyl-CoA; Glycerol 3-phosphate; Hydrogen Ion; LysoPA(16:0/0:0); NAD; NADH; PA(16:0/20:5(5Z,8Z,11Z,14Z,17Z)); PG(16:0/16:0); PGP(16:0/20:5(5Z,8Z,11Z,14Z,17Z)); Phosphate; Pyrophosphate; Water

References:
PMID 16678169, PMID 21173190, PMID 22409430, PMID 16460752, PMID 24549054, PMID 7772607, PMID 14702039, PMID 17974005